One subsystem of AGORA2 Bacteroides sp 4 1 36, a genome-scale metabolic model of Bacteroides sp 4 1 36, version 2.01: 18 reactions and 19 genes.

reaction | equation | compartment | EC | gene rule | PMID
N-acetylornithine carbamoyltransferase | N(2)-acetyl-L-ornithine + Carbamoyl phosphate → N-Acetyl-L-citrulline + phosphate | cytosol | 2.1.3.9 | 457393.3.peg.845 | -
acetylornithine transaminase | N(2)-acetyl-L-ornithine + 2-Oxoglutarate ⇌ 2-acetamido-5-oxopentanoate + L-glutamate | cytosol | 2.6.1.11 | 457393.3.866_7.peg | -
glutamate 5-kinase | ATP + L-glutamate → ADP + L-Glutamate 5-phosphate | cytosol | 2.7.2.11 | 457393.3.847.peg | -
Glutamate-5-semialdehyde dehydrogenase, reversible | L-Glutamate 5-phosphate + H+ + NADPH ⇌ L-Glutamate 5-semialdehyde + NADP+ + phosphate | cytosol | 1.2.1.41 | 457393.3.846.peg | -
ornithine transacetylase | N(2)-acetyl-L-ornithine + L-glutamate ⇌ N-acetyl-L-glutamate(2-) + Ornithine | cytosol | 2.3.1.35 | 457393.3.736_17.peg | -
acetylglutamate kinase | N-acetyl-L-glutamate(2-) + ATP → N-acetyl-L-gamma-glutamyl phosphate(3-) + ADP | cytosol | 2.7.2.8 | 457393.3.peg.59 | -
putative succinylornthine synthesis (hypothetical reaction) | Ornithine + Succinate → H2O + N2-Succinyl-L-ornithine | cytosol | - | - | -
arginine decarboxylase | L-arginine + H+ → agmatinium(2+) + CO2 | cytosol | 4.1.1.19 | 457393.3.peg.60 | -
Agmantine deiminase | agmatinium(2+) + H2O → N-Carbamoylputrescine + Ammonium | cytosol | 3.5.3.12 | 457393.3.peg.2425 | -
N-Carbamoylputrescine amidase | H2O + 2 H+ + N-Carbamoylputrescine → CO2 + Ammonium + Putrescine | cytosol | 3.5.1.53 | 457393.3.peg.2426 | -
L-Erythro-4-Hydroxyglutamate:2-Oxoglutarate Aminotransferase | 2-Oxoglutarate + erythro-4-hydroxy-L-glutamate(1-) → 4-hydroxy-2-oxoglutarate(2-) + L-glutamate | cytosol | 2.6.1.1 | 457393.3.peg.1365 or 457393.3.peg.1434 or 457393.3.peg.2113 or 457393.3.peg.2820 or 457393.3.peg.953 | -
2-dehydro-3-deoxy-phosphogluconate aldolase | 4-hydroxy-2-oxoglutarate(2-) ⇌ glyoxylate + Pyruvate | cytosol | 4.1.2.14 | 457393.3.peg.2253 | -
methylthioadenosine nucleosidase | 5-Methylthioadenosine + H2O → 5-Methylthio-D-ribose + Adenine | cytosol | 3.2.2.16 | 457393.3.peg.1762 or 457393.3.peg.593 | -
L-ProlineNADP+ 5-oxidoreductase | NADP+ + L-proline ⇌ 1-Pyrroline-5-carboxylate + 2 H+ + NADPH | cytosol | 1.5.1.2 | 457393.3.peg.864 | -
L-ProlineNAD+ 5-Oxidoreductase | NAD+ + L-proline → 1-Pyrroline-5-carboxylate + 2 H+ + NADH | cytosol | 1.5.1.2, 1.5.99.8 | 457393.3.peg.864 | -
Spermidine acetyltransferase | Acetyl-CoA + Spermidine → N(1)-acetylspermidinium(2+) + CoA + H+ | cytosol | 2.3.1.57 | 457393.3.peg.1430 | -
Spermidine acetyltransferase (N8) | Acetyl-CoA + Spermidine → CoA + H+ + N(8)-acetylspermidinium(2+) | cytosol | 2.3.1.57, 2.6.1.29 | 457393.3.peg.1430 | -
N-succinyl-L-citrulline desuccinylase (spontaneous) | H2O + N-succinyl-L-citrulline → L-citrulline + H+ + Succinate | cytosol | - | - | -

Genes: 457393.3.peg.59, 457393.3.peg.845, 457393.3.866_7.peg, 457393.3.peg.2425, 457393.3.peg.60, 457393.3.peg.2253, 457393.3.peg.1365, 457393.3.peg.1434, 457393.3.peg.2113, 457393.3.peg.2820, 457393.3.peg.953, 457393.3.846.peg, 457393.3.847.peg, 457393.3.peg.1762, 457393.3.peg.593, 457393.3.peg.2426, 457393.3.736_17.peg, 457393.3.peg.864, 457393.3.peg.1430

Subsystem: Arginine and proline metabolism